Reactions with no subsystem in an organism or community that the file does not name
Subsystem of JX_bin_29_pep (JianfengLiu1/Biohydrogen_GEMs_iMeta), a genome-scale metabolic model of an organism or community that the file does not name. It holds 102 reactions and 3 genes.

1. 1 4 dihydroxy 2 naphthoate octaprenyltransferase (DHNAOT_1)
   1,4-Dihydroxy-2-naphthoate + NAD+ + All-trans-Octaprenyl diphosphate → 2-Demethylmenaquinone 8 + CO2 + NADH + Diphosphate  (cytosol)

2. Aldose 1 epimerase (GALM)
   D-Galactose ⇌ Alpha D galactose  (cytosol)

3. Galactokinase (GALK2)
   Alpha D galactose + ATP → ADP + Alpha-D-Galactose 1-phosphate + H+  (cytosol)
   Genes: JX_bin_29_GM000510

4. Ferredoxin-Nitrite Reductase (NOR_syn_1)
   6 Reduced ferredoxin + 7 H+ + Nitrite → 6 Oxidized ferredoxin + 2 H2O + Ammonia  (cytosol)

5. NADH oxidase (NOX), EC 1.6.3.1, 1.6.3.3
   H+ + NADH + O2 → Hydrogen peroxide + NAD+  (cytosol)
   Genes: JX_bin_29_GM000140 and JX_bin_29_GM000452

6. 1,3-Propanediol exchange (EX_13ppd_e)
   1,3-Propanediol ⇌  (extracellular space)

7. 2-3-dihydroxybenzoylserine trimer Exchange (EX_23dhbzs3_e)
   2-3-dihydroxybenzoylserine trimer ⇌  (extracellular space)

8. EX_2ameph_e
   2-Aminoethylphosphonate ⇌  (extracellular space)

9. 4-Aminobutanoate exchange (EX_4abut_e)
   4-Aminobutanoate ⇌  (extracellular space)

10. 5 Methylcytosine exchange (EX_5mcsn_e)
   5-Methylcytosine ⇌  (extracellular space)

11. L-alanine-D-glutamate-meso-2,6-diaminoheptanedioate exchange (EX_LalaDgluMdap_e)
   L-alanine-D-glutamate-meso-2,6-diaminoheptanedioate ⇌  (extracellular space)

12. Alpha L Arabinan exchange (EX_Larab_e)
   Alpha L Arabinan ⇌  (extracellular space)

13. Acetate exchange (EX_ac_e)
   Acetate ⇌  (extracellular space)

14. Acetaldehyde exchange (EX_acald_e)
   Acetaldehyde ⇌  (extracellular space)

15. L-Alanine exchange (EX_ala__L_e)
   L-Alanine ⇌  (extracellular space)

16. D-Alanyl-D-alanine exchange (EX_alaala_e)
   D-Alanyl-D-alanine ⇌  (extracellular space)

17. L-Arabinose exchange (EX_arab__L_e)
   L-Arabinose ⇌  (extracellular space)

18. Alpha-L-Arabinan (3 subunits) exchange (EX_araban__L_e)
   Alpha-L-Arabinan (3 subunits) ⇌  (extracellular space)

19. L-Arginine exchange (EX_arg__L_e)
   L-Arginine ⇌  (extracellular space)

20. L-Asparagine exchange (EX_asn__L_e)
   L-Asparagine ⇌  (extracellular space)

21. L-Aspartate exchange (EX_asp__L_e)
   L-Aspartate ⇌  (extracellular space)

22. Biotin exchange (EX_btn_e)
   Biotin ⇌  (extracellular space)

23. Benzoate exchange (EX_bz_e)
   Benzoate ⇌  (extracellular space)

24. Calcium exchange (EX_ca2_e), EC 3.6.3.8
   Calcium ⇌  (extracellular space)

25. Choline exchange (EX_chol_e)
   Choline ⇌  (extracellular space)

26. Chloride exchange (EX_cl_e)
   Chloride ⇌  (extracellular space)

27. CMP exchange (EX_cmp_e)
   CMP ⇌  (extracellular space)

28. CO2 exchange (EX_co2_e)
   CO2 ⇌  (extracellular space)

29. EX co LPAREN e RPAREN (EX_co_e)
   Carbon monoxide ⇌  (extracellular space)

30. EX coa LPAREN e RPAREN (EX_coa_e)
   CoA ⇌  (extracellular space)

31. Co2+ exchange (EX_cobalt2_e)
   Co2+ ⇌  (extracellular space)

32. Coprogen exchange (EX_cpgn_e)
   Coprogen ⇌  (extracellular space)

33. Coprogen unloaded (no Fe(III)) exchange (EX_cpgn_un_e)
   Coprogen unloaded (no Fe(III)) ⇌  (extracellular space)

34. Cu2+ exchange (EX_cu2_e)
   Copper ⇌  (extracellular space)

35. L-Cysteine exchange (EX_cys__L_e)
   L-Cysteine ⇌  (extracellular space)

36. Deoxyadenosine exchange (EX_dad_2_e)
   Deoxyadenosine ⇌  (extracellular space)

37. Dextrin exchange (EX_dextrin_e)
   Dextrin ⇌  (extracellular space)

38. Deoxyguanosine exchange (EX_dgsn_e)
   Deoxyguanosine ⇌  (extracellular space)

39. Deoxy D Ribose exchange (EX_drib_e)
   Deoxyribose ⇌  (extracellular space)

40. DTMP exchange (EX_dtmp_e)
   DTMP ⇌  (extracellular space)

41. Fe2+ exchange (EX_fe2_e)
   Fe2+ ⇌  (extracellular space)

42. Fe3+ exchange (EX_fe3_e)
   Iron (Fe3+) ⇌  (extracellular space)

43. 2-3-dihydroxybenzoylserine trimer-Fe-III Exchange (EX_fe3dhbzs3_e)
   2-3-dihydroxybenzoylserine trimer-Fe-III ⇌  (extracellular space)

44. Ferrypyoverdine  P putida KT2440 specific  exchange (EX_fe3pyovd_kt_e)
   Ferrypyoverdine P putida KT2440 specific ⇌  (extracellular space)

45. EX fol LPAREN e RPAREN (EX_fol_e)
   Folate ⇌  (extracellular space)

46. Glycerophosphoglycerol exchange (EX_g3pg_e)
   Glycerophosphoglycerol ⇌  (extracellular space)

47. D-Galactose exchange (EX_gal_e)
   D-Galactose ⇌  (extracellular space)

48. D-Glucose exchange (EX_glc__D_e)
   D-Glucose ⇌  (extracellular space)

49. L-Glutamine exchange (EX_gln__L_e)
   L-Glutamine ⇌  (extracellular space)

50. L-Glutamate exchange (EX_glu__L_e)
   L-Glutamate ⇌  (extracellular space)

51. Beta-1,3/1,4-glucan (Barley, n=4, Glc beta1->3,4 Glc) exchange (EX_glucan4_e)
   Beta-1,3/1,4-glucan (Barley, n=4, Glc beta1->3,4 Glc) ⇌  (extracellular space)

52. Beta-1,3/1,4-glucan (Barley, n=6, Glc beta1->3,4 Glc) exchange (EX_glucan6_e)
   Beta-1,3/1,4-glucan (Barley, n=6, Glc beta1->3,4 Glc) ⇌  (extracellular space)

53. Glycine exchange (EX_gly_e)
   Glycine ⇌  (extracellular space)

54. Glycine betaine exchange (EX_glyb_e)
   Glycine betaine ⇌  (extracellular space)

55. Glycerol 3-phosphate exchange (EX_glyc3p_e)
   Glycerol 3-phosphate ⇌  (extracellular space)

56. Hydrogen peroxide exchange (EX_h2o2_e)
   Hydrogen peroxide ⇌  (extracellular space)

57. H2O exchange (EX_h2o_e)
   H2O ⇌  (extracellular space)

58. Hydrogen sulfide exchange (EX_h2s_e)
   Hydrogen sulfide ⇌  (extracellular space)

59. H+ exchange (EX_h_e)
   H+ ⇌  (extracellular space)

60. L-Histidine exchange (EX_his__L_e)
   L-Histidine ⇌  (extracellular space)

61. L-Isoleucine exchange (EX_ile__L_e)
   L-Isoleucine ⇌  (extracellular space)

62. K+ exchange (EX_k_e)
   Potassium ⇌  (extracellular space)

63. Lactose exchange (EX_lcts_e)
   Lactose ⇌  (extracellular space)

64. L-Leucine exchange (EX_leu__L_e)
   L-Leucine ⇌  (extracellular space)

65. Laminaribiose exchange (EX_lmn2_e)
   Laminaribiose ⇌  (extracellular space)

66. L-Lysine exchange (EX_lys__L_e)
   L-Lysine ⇌  (extracellular space)

67. Maltose exchange (EX_malt_e)
   Maltose ⇌  (extracellular space)

68. Maltohexaose exchange (EX_malthx_e)
   Maltohexaose ⇌  (extracellular space)

69. Maltotriose exchange (EX_malttr_e)
   Maltotriose ⇌  (extracellular space)

70. Melibiose exchange (EX_melib_e)
   Melibiose ⇌  (extracellular space)

71. Methanol exchange (EX_meoh_e)
   Methanol ⇌  (extracellular space)

72. D-Methionine exchange (EX_met__D_e)
   D-Methionine ⇌  (extracellular space)

73. L-Methionine exchange (EX_met__L_e)
   L-Methionine ⇌  (extracellular space)

74. Mg exchange (EX_mg2_e)
   Magnesium ⇌  (extracellular space)

75. Mn2+ exchange (EX_mn2_e)
   Manganese ⇌  (extracellular space)

76. Ammonia exchange (EX_nh4_e)
   Ammonium ⇌  (extracellular space)

77. NMN exchange (EX_nmn_e)
   NMN ⇌  (extracellular space)

78. Nitrite exchange (EX_no2_e)
   Nitrite ⇌  (extracellular space)

79. O2 exchange (EX_o2_e)
   O2 ⇌  (extracellular space)

80. L-Phenylalanine exchange (EX_phe__L_e)
   L-Phenylalanine ⇌  (extracellular space)

81. Propanoyl phosphate exchange (EX_ppap_e)
   Propanoyl phosphate ⇌  (extracellular space)

82. L-Proline exchange (EX_pro__L_e)
   L-Proline ⇌  (extracellular space)

83. O-Phospho-L-serine exchange (EX_pser__L_e)
   O-Phospho-L-serine ⇌  (extracellular space)

84. Putrescine exchange (EX_ptrc_e)
   Putrescine ⇌  (extracellular space)

85. Pyoverdine  P putida specific  exchange (EX_pyovd_kt_e)
   Pyoverdine P putida specific ⇌  (extracellular space)

86. D-Ribose exchange (EX_rib__D_e)
   D-Ribose ⇌  (extracellular space)

87. Riboflavin exchange (EX_ribflv_e)
   Riboflavin C17H20N4O6 ⇌  (extracellular space)

88. EX s LPAREN e RPAREN (EX_s_e)
   Sulfur ⇌  (extracellular space)

89. L-Serine exchange (EX_ser__L_e)
   L-Serine ⇌  (extracellular space)

90. Spermidine exchange (EX_spmd_e)
   Spermidine ⇌  (extracellular space)

91. EX_tgt_e
   Tagatose ⇌  (extracellular space)

92. Thiamin exchange (EX_thm_e)
   Thiamin ⇌  (extracellular space)

93. L-Threonine exchange (EX_thr__L_e)
   L-Threonine ⇌  (extracellular space)

94. L-Tryptophan exchange (EX_trp__L_e)
   L-Tryptophan ⇌  (extracellular space)

95. L-Tyrosine exchange (EX_tyr__L_e)
   L-Tyrosine ⇌  (extracellular space)

96. EX_uaccg_e
   UDP-N-acetyl-3-O-(1-carboxyvinyl)-D-glucosamine ⇌  (extracellular space)

97. Uracil exchange (EX_ura_e)
   Uracil ⇌  (extracellular space)

98. L-Valine exchange (EX_val__L_e)
   L-Valine ⇌  (extracellular space)

99. Xylotriose exchange (EX_xyl3_e)
   Xylotriose ⇌  (extracellular space)

100. Xylobiose exchange (EX_xylb_e)
   Xylobiose ⇌  (extracellular space)

101. Zinc exchange (EX_zn2_e)
   Zinc ⇌  (extracellular space)

102. Biomass reaction (Growth)
   0.000223 10-Formyltetrahydrofolate + 0.513689 L-Alanine + 0.000223 S-Adenosyl-L-methionine + 0.295792 L-Arginine + 0.241055 L-Asparagine + 0.241055 L-Aspartate + 54.1248 ATP + 0.005205 Calcium + 0.005205 Chloride + 0.000576 CoA + 0.0001 Co2+ + 0.133508 CTP + 0.000709 Copper + 0.09158 L-Cysteine + 0.026166 DATP + 0.027017 DCTP + 0.027017 DGTP + 0.026166 DTTP + 0.000223 FAD + 0.006715 Fe2+ + 0.007808 Iron (Fe3+) + 0.26316 L-Glutamine + 0.26316 L-Glutamate + 0.612638 Glycine + 0.215096 GTP + 48.6015 H2O + 0.094738 L-Histidine + 0.290529 L-Isoleucine + 0.195193 Potassium + 0.450531 L-Leucine + 0.343161 L-Lysine + 0.153686 L-Methionine + 0.008675 Magnesium + 0.000223 5,10-Methylenetetrahydrofolate + 0.000691 Manganese + 0.0001 Menaquinol 8 + 0.001831 NAD+ + 0.000447 NADP+ + 0.185265 L-Phenylalanine + 0.221055 L-Proline + 0.000223 Pyridoxal 5'-phosphate + 0.000223 Riboflavin C17H20N4O6 + 0.215792 L-Serine + 0.004338 Sulfate + 0.000223 5,6,7,8-Tetrahydrofolate + 0.000223 Thiamine diphosphate + 0.253687 L-Threonine + 0.056843 L-Tryptophan + 0.137896 L-Tyrosine + 0.1 Undecaprenyl-diphospho-N-acetylmuramoyl-(N-acetylglucosamine)-L-ala-D-glu-meso-2,6-diaminopimeloyl-D-ala-D-ala + 0.144104 UTP + 0.423162 L-Valine + 0.000341 Zinc → 53.95 ADP + 53.95 H+ + 53.9457 Phosphate + 0.773903 Diphosphate  (cytosol)